faecalibacterium_taiwanense (brovolia/bacmodel): genome-scale metabolic model of Faecalibacterium taiwanense
File faecalibacterium_taiwanense.xml in the GitHub repository brovolia/bacmodel.
gapseq version: 2.1.0; Sequence DB version: 1.5 (Bacteria, 2026-05-29)

The model has 1605 reactions, 1388 metabolites and 379 genes. Metabolites by compartment: cytosol 1224, extracellular space 156, periplasm 8.

Subsystems (reactions, genes):
- Reactions with no subsystem: 360, 79
- Exchange and demand reactions: 156, 0
- palmitate biosynthesis II (type II fatty acid synthase): 109, 8
- stearate biosynthesis II (bacteria and plants): 109, 8
- PWY-8279: 108, 8
- oleate beta-oxidation: 103, 7
- stearate biosynthesis IV: 95, 7
- fatty acid salvage: 91, 5
- fatty acid elongation -- saturated: 88, 4
- anteiso-branched-chain fatty acid biosynthesis: 82, 8
- odd iso-branched-chain fatty acid biosynthesis: 82, 8
- even iso-branched-chain fatty acid biosynthesis: 82, 8
- (5Z)-dodecenoate biosynthesis II: 80, 6
- heterolactic fermentation: 78, 13
- glycolysis III (from glucose): 77, 12
- streptorubin B biosynthesis: 77, 4
- mycolate biosynthesis: 77, 4
- palmitoleate biosynthesis I (from (5Z)-dodec-5-enoate): 76, 7
- 8-amino-7-oxononanoate biosynthesis I: 75, 4
- gondoate biosynthesis (anaerobic): 75, 4
- oleate biosynthesis IV (anaerobic): 75, 4
- (5Z)-dodecenoate biosynthesis I: 75, 4
- cis-vaccenate biosynthesis: 66, 7
- 1,3-propanediol biosynthesis (engineered): 62, 7
- glycogen degradation I: 58, 9
- 8-amino-7-oxononanoate biosynthesis IV: 58, 2
- BIFIDOSHUNT2: 57, 9
- glycogen degradation II: 57, 8
- Bifidobacterium shunt: 56, 9
- L-glutamate degradation V (via hydroxyglutarate): 53, 13
- pyruvate fermentation to hexanol (engineered): 53, 4
- platensimycin biosynthesis: 53, 4
- pyruvate fermentation to butanol I: 52, 8
- fatty acid beta-oxidation I: 51, 2
- benzoyl-CoA biosynthesis: 51, 2
- pyruvate fermentation to butanoate: 46, 6
- MUC-GLYCAN DEG: 45, 7
- glycolysis I (from glucose 6-phosphate): 44, 12
- glutaryl-CoA degradation: 44, 8
- pyruvate fermentation to butanol II (engineered): 44, 6
- PWY-8427: 44, 1
- adipate degradation: 43, 4
- glucose and glucose-1-phosphate degradation: 42, 3
- GDP-glucose biosynthesis: 42, 3
- sucrose degradation III (sucrose invertase): 42, 4
- glycolysis II (from fructose 6-phosphate): 40, 10
- (R)- and (S)-3-hydroxybutanoate biosynthesis (engineered): 40, 2
- pyruvate fermentation to isobutanol (engineered): 39, 6
- 2-methylpropene degradation: 39, 2
- methyl tert-butyl ether degradation: 39, 2
- 6-gingerol analog biosynthesis (engineered): 39, 4
- androstenedione degradation: 38, 2
- cholesterol degradation to androstenedione I (cholesterol oxidase): 38, 2
- cholesterol degradation to androstenedione II (cholesterol dehydrogenase): 38, 2
- androstenedione degradation II (anaerobic): 38, 2
- glycolysis IV (plant cytosol): 37, 11
- trehalose degradation IV: 37, 1
- trehalose degradation II (cytosolic): 37, 1
- trehalose degradation I (low osmolarity): 37, 1
- methyl ketone biosynthesis (engineered): 37, 3
- long chain fatty acid ester synthesis (engineered): 35, 2
- palmitate biosynthesis I (type I fatty acid synthase): 35, 7
- benzoyl-CoA degradation I (aerobic): 33, 2
- adipate biosynthesis: 33, 2
- phenylacetate degradation I (aerobic): 33, 2
- octane oxidation: 33, 1
- long-chain fatty acid activation: 33, 1
- wax esters biosynthesis II: 33, 1
- melibiose degradation: 31, 1
- 3-methylbutanol biosynthesis (engineered): 28, 6
- L-isoleucine degradation I: 28, 6
- butanol and isobutanol biosynthesis (engineered): 27, 4
- ethylmalonyl-CoA pathway: 25, 4
- PWY-8425: 25, 4
- L-isoleucine biosynthesis I (from threonine): 24, 7
- gluconeogenesis I: 24, 14
- L-lysine fermentation to acetate and butanoate: 24, 5
- methylaspartate cycle: 24, 3
- reductive TCA cycle I: 24, 2
- L-valine degradation II: 24, 3
- acetylene degradation: 23, 5
- ethanolamine utilization: 23, 5
- mevalonate pathway II (archaea): 23, 2
- isoprene biosynthesis II (engineered): 23, 2
- mevalonate pathway I: 23, 2
- TCA cycle IV (2-oxoglutarate decarboxylase): 23, 2
- TCA cycle V (2-oxoglutarate synthase): 23, 2
- TCA cycle I (prokaryotic): 23, 2
- (S)-propane-1,2-diol degradation: 23, 4
- L-isoleucine biosynthesis III: 22, 8
- pyruvate fermentation to ethanol I: 22, 4
- pyruvate fermentation to acetone: 22, 2
- 4-oxopentanoate degradation: 22, 3
- TCA cycle VII (acetate-producers): 22, 3
- L-tyrosine degradation V (Stickland reaction): 22, 6
- pyrimidine ribonucleosides salvage I: 22, 1
- L-valine biosynthesis: 21, 5
- adenosine deoxyribonucleotides de novo biosynthesis II: 21, 4
- guanosine deoxyribonucleotides de novo biosynthesis II: 21, 4
- pyruvate fermentation to ethanol III: 21, 3
- acetoacetate degradation (to acetyl CoA): 21, 2
- isopropanol biosynthesis (engineered): 21, 1
- 2-deoxy-D-ribose degradation II: 21, 2
- polyhydroxybutanoate biosynthesis: 21, 2
- partial TCA cycle (obligate autotrophs): 21, 2
- TCA cycle VI (Helicobacter): 21, 2
- L-phenylalanine degradation VI (Stickland reaction): 21, 6
- tRNA charging: 21, 21
- pyruvate fermentation to ethanol II: 20, 3
- pyrimidine deoxyribonucleotides biosynthesis from CTP: 20, 8
- adenine and adenosine salvage III: 20, 5
- ethanol degradation I: 20, 3
- formaldehyde assimilation II (assimilatory RuMP Cycle): 20, 3
- L-methionine biosynthesis I: 20, 5
- pyrimidine deoxyribonucleotides de novo biosynthesis III: 19, 8
- guanine and guanosine salvage II: 19, 3
- PWY-8017-2: 19, 6
- ethylbenzene degradation (anaerobic): 19, 1
- 4-ethylphenol degradation (anaerobic): 19, 1
- sitosterol degradation to androstenedione: 19, 1
- pyrimidine deoxyribonucleotides de novo biosynthesis I: 18, 7
- guanine and guanosine salvage: 18, 5
- Entner-Doudoroff pathway III (semi-phosphorylative): 18, 9
- L-tryptophan degradation V (side chain pathway): 18, 2
- ethanol degradation II: 18, 2
- phenylethylamine degradation I: 18, 1
- L-tryptophan degradation VI (via tryptamine): 18, 1
- aromatic biogenic amine degradation (bacteria): 18, 1
- TYR-DEG-4HPAC: 18, 1
- L-isoleucine biosynthesis II: 17, 7
- UTP and CTP de novo biosynthesis: 17, 3
- guanosine ribonucleotides de novo biosynthesis: 17, 3
- guanosine deoxyribonucleotides de novo biosynthesis I: 17, 3
- adenosine deoxyribonucleotides de novo biosynthesis: 17, 3
- reductive TCA cycle II: 17, 1
- ppGpp biosynthesis: 16, 2
- pyrimidine deoxyribonucleotides de novo biosynthesis II: 16, 2
- TCA cycle VIII (Chlamydia): 16, 3
- L-tryptophan degradation IV (via indole-3-lactate): 16, 4
- purine ribonucleosides degradation: 16, 5
- PWY-8440: 16, 8
- L-isoleucine biosynthesis IV: 15, 5
- alpha-tomatine degradation: 15, 4
- pyrimidine deoxyribonucleotide phosphorylation: 15, 2
- CMP phosphorylation: 15, 2
- adenine and adenosine salvage I: 15, 4
- (S)-lactate fermentation to propanoate, acetate and hydrogen: 15, 6
- gallate degradation III (anaerobic): 15, 8
- LNT-DEGRADATION: 15, 9
- PEPTIDOGLYCANSYN-PWY2: 14, 10
- sucrose degradation II (sucrose synthase): 14, 6
- D-galactose degradation I (Leloir pathway): 14, 5
- starch biosynthesis: 14, 8
- methylerythritol phosphate pathway I: 14, 5
- methylerythritol phosphate pathway II: 14, 5
- purine deoxyribonucleosides salvage: 13, 1
- purine nucleobases degradation II (anaerobic): 13, 6
- L-tyrosine degradation I: 13, 4
- muropeptide degradation: 13, 4
- inosine 5'-phosphate degradation: 13, 4
- xanthine and xanthosine salvage: 13, 5
- adenine and adenosine salvage V: 13, 3
- purine deoxyribonucleosides degradation I: 13, 3
- adenosine nucleotides degradation II: 13, 3
- pyrimidine deoxyribonucleosides degradation: 13, 3
- fatty acid biosynthesis initiation I: 13, 5
- UDP-N-acetylmuramoyl-pentapeptide biosynthesis II (lysine-containing): 12, 9
- formaldehyde assimilation I (serine pathway): 12, 6
- L-tyrosine degradation II: 12, 3
- 4-hydroxyphenylpyruvate biosynthesis: 12, 3
- L-tyrosine degradation IV (to 4-methylphenol): 12, 3
- L-tyrosine biosynthesis I: 12, 3
- sucrose degradation IV (sucrose phosphorylase): 12, 5
- N10-formyl-tetrahydrofolate biosynthesis: 12, 8
- EXC-STARCH-N27: 11, 6
- 4-aminobutanoate degradation V: 11, 5
- L-glutamate degradation XI (reductive Stickland reaction): 11, 9
- L-phenylalanine degradation II (anaerobic): 11, 3
- L-phenylalanine biosynthesis I: 11, 3
- UMP biosynthesis II: 11, 8
- Calvin-Benson-Bassham cycle: 11, 5
- succinate fermentation to butanoate: 11, 4
- L-leucine biosynthesis: 11, 5
- D-galacturonate degradation I: 11, 9
- L-histidine biosynthesis: 11, 8
- L-valine degradation I: 11, 6
- guanosine nucleotides degradation III: 11, 3
- salinosporamide A biosynthesis: 11, 3
- fluoroacetate and fluorothreonine biosynthesis: 11, 3
- flavin biosynthesis I (bacteria and plants): 10, 4
- adenine salvage: 10, 3
- L-arginine biosynthesis II (acetyl cycle): 10, 11
- UDP-N-acetylmuramoyl-pentapeptide biosynthesis I (meso-diaminopimelate containing): 10, 9
- pyruvate fermentation to propanoate I: 10, 1
- incomplete reductive TCA cycle: 10, 0
- PWY-8086-GS: 10, 3
- FOLATE-SYN-GS1: 10, 6
- tetrahydrofolate biosynthesis: 10, 6
- glycogen biosynthesis I (from ADP-D-Glucose): 10, 6
- di-trans,poly-cis-undecaprenyl phosphate biosynthesis: 10, 2
- L-threonine degradation I: 9, 5
- L-proline biosynthesis I: 9, 3
- L-arginine biosynthesis I (via L-ornithine): 9, 11
- glyoxylate cycle: 9, 1
- indole-3-acetate biosynthesis VI (bacteria): 9, 3
- folate transformations I: 9, 5
- ammonia assimilation cycle III: 8, 9
- L-arginine biosynthesis III (via N-acetyl-L-citrulline): 8, 9
- L-glutamate degradation II: 8, 5
- L-lysine biosynthesis I: 8, 7
- L-lysine biosynthesis VI: 8, 8
- UMP biosynthesis I: 8, 7
- UMP biosynthesis III: 8, 8
- UDP-N-acetylmuramoyl-pentapeptide biosynthesis III (meso-diaminopimelate containing): 8, 7
- glucosylglycerol biosynthesis: 8, 4
- 4-deoxy-L-threo-hex-4-enopyranuronate degradation: 8, 9
- beta-D-glucuronide and D-glucuronate degradation: 8, 4
- pyrimidine ribonucleosides degradation: 8, 3
- pyruvate fermentation to (R)-acetoin I: 7, 1
- pyruvate fermentation to (R)-acetoin II: 7, 1
- pyruvate fermentation to (S)-acetoin: 7, 1
- UDP-alpha-D-glucose biosynthesis I: 7, 3
- L-aspartate degradation I: 7, 3
- L-aspartate biosynthesis: 7, 3
- sulfolactate degradation III: 7, 3
- (R)-cysteate degradation: 7, 3
- L-lysine biosynthesis II: 7, 5
- THRBIOSYN-GS: 7, 5
- UDP-N-acetyl-D-glucosamine biosynthesis I: 7, 4
- L-cysteine degradation II: 7, 3
- S-(6-hydroxy-4-methylhexan-4-yl)-L-cysteinylglycine degradation: 7, 3
- folate polyglutamylation: 7, 3
- dTDP-L-rhamnose biosynthesis: 7, 4
- glycogen biosynthesis III (from alpha-maltose 1-phosphate): 7, 4
- D-fructuronate degradation: 7, 7
- PWY-8187: 7, 3
- aerobic respiration I (cytochrome c): 7, 0
- succinate to cytochrome bo oxidase electron transfer: 7, 0
- NADH to fumarate electron transfer: 7, 0
- succinate to cytochrome bd oxidase electron transfer: 7, 0
- hydrogen to fumarate electron transfer: 7, 0
- glycerol-3-phosphate to fumarate electron transfer: 7, 0
- succinate to chytochrome c oxidase via cytochrome c6: 7, 0
- succinate to cytochrome c oxidase via plastocyanin: 7, 0
- succinate to plastoquinol oxidase: 7, 0
- (aminomethyl)phosphonate degradation: 6, 2
- glyphosate degradation III: 6, 2
- adenine and adenosine salvage II: 6, 2
- glycine betaine degradation I: 6, 2
- glycine betaine degradation III: 6, 2
- 2'-deoxy-alpha-D-ribose 1-phosphate degradation: 6, 4
- L-asparagine biosynthesis III (tRNA-dependent): 6, 3
- reductive glycine pathway of autotrophic CO2 fixation: 6, 3
- L-alanine degradation I: 6, 1
- ansatrienin biosynthesis: 6, 1
- PWY-8072: 6, 1
- L-lysine biosynthesis III: 6, 4
- L-lysine degradation V: 6, 2
- L-ornithine degradation II (Stickland reaction): 6, 3
- vancomycin resistance II: 6, 1
- L-cysteine biosynthesis I: 6, 4
- peptidoglycan recycling I: 6, 5
- ethylene glycol biosynthesis (engineered): 6, 3
- pentose phosphate pathway (non-oxidative branch) II: 6, 5
- L-cysteine biosynthesis III (from L-homocysteine): 6, 3
- beta-alanine biosynthesis II: 6, 2
- 3,6-anhydro-alpha-L-galactopyranose degradation: 6, 7
- lactose degradation III: 6, 6
- L-arginine degradation VI (arginase 2 pathway): 6, 1
- propanoyl-CoA degradation II: 6, 2
- adenosine ribonucleotides de novo biosynthesis: 5, 4
- urea cycle: 5, 7
- NAD de novo biosynthesis I (from aspartate): 5, 2
- lactate fermentation to acetate, CO2 and hydrogen (Desulfovibrionales): 5, 3
- L-glutamate biosynthesis I: 5, 7
- ammonia assimilation cycle II: 5, 7
- glutaminyl-tRNAgln biosynthesis via transamidation: 5, 3
- toxoflavin biosynthesis: 5, 2
- ARGSYN-SUCC-PWY: 5, 6
- L-arginine biosynthesis IV (archaebacteria): 5, 7
- staphyloferrin A biosynthesis: 5, 1
- staphylopine biosynthesis: 5, 1
- PWY-8140: 5, 1
- L-cysteine biosynthesis VII (from S-sulfo-L-cysteine): 5, 2
- L-methionine degradation II: 5, 3
- erythritol biosynthesis I: 5, 1
- chitin derivatives degradation: 5, 3
- GDP-mannose biosynthesis: 5, 3
- 1,5-anhydrofructose degradation: 5, 3
- LWP-GS: 5, 3
- photorespiration II: 5, 5
- streptomycin biosynthesis: 5, 2
- CDP-6-deoxy-D-gulose biosynthesis: 5, 2
- Entner-Doudoroff shunt: 5, 4
- sedoheptulose bisphosphate bypass: 5, 3
- pyrimidine ribonucleosides salvage II: 5, 2
- PHLOROGLUCINOL-DEG-PWY: 5, 2
- L-threonine degradation III (to methylglyoxal): 5, 3
- N-acetylneuraminate and N-acetylmannosamine degradation I: 5, 2
- peptidoglycan maturation (meso-diaminopimelate containing): 5, 4
- crotonyl-CoA/ethylmalonyl-CoA/hydroxybutyryl-CoA cycle (engineered): 5, 2
- superoxide radicals degradation: 4, 1
- PWY2: 4, 1
- S-adenosyl-L-methionine cycle II: 4, 2
- S-adenosyl-L-methionine salvage I: 4, 2
- PWY-6151-GS: 4, 2
- NAD salvage pathway I (PNC VI cycle): 4, 2
- pyruvate fermentation to acetate II: 4, 2
- methylgallate degradation: 4, 4
- protocatechuate degradation I (meta-cleavage pathway): 4, 4
- L-serine degradation: 4, 1
- L-threonine degradation IV: 4, 1
- L-aspartate degradation II (aerobic): 4, 4
- L-aspartate degradation III (anaerobic): 4, 4
- L-asparagine degradation I: 4, 2
- L-glutamine degradation I: 4, 2
- L-ornithine biosynthesis I: 4, 5
- mycolyl-arabinogalactan-peptidoglycan complex biosynthesis: 4, 2
- purine nucleobases degradation I (anaerobic): 4, 3
- L-homoserine biosynthesis: 4, 3
- dimethyl sulfide biosynthesis from methionine: 4, 3
- N-acetylglucosamine degradation I: 4, 2
- sucrose biosynthesis III: 4, 2
- formaldehyde oxidation I: 4, 2
- pyruvate fermentation to propanoate II (acrylate pathway): 4, 3
- L-leucine degradation I: 4, 3
- L-leucine degradation IV (Stickland reaction): 4, 2
- bisabolene biosynthesis (engineered): 4, 1
- pectin degradation II: 4, 2
- tetrahydrofolate biosynthesis II: 4, 1
- FUCDEGRA-NP: 4, 2
- ethylene glycol degradation: 4, 2
- L-lactaldehyde degradation (anaerobic): 4, 2
- pyridoxal 5'-phosphate biosynthesis I: 4, 3
- oleandomycin activation/inactivation: 3, 9
- UTP and CTP dephosphorylation II: 3, 5
- UTP and CTP dephosphorylation I: 3, 5
- ATP biosynthesis: 3, 4
- polyphosphate metabolism: 3, 1
- NAD salvage pathway II (PNC IV cycle): 3, 2
- reductive monocarboxylic acid cycle: 3, 1
- 2-deoxy-D-ribose degradation I: 3, 2
- acetate and ATP formation from acetyl-CoA I: 3, 2
- tetracenomycin C biosynthesis: 3, 3
- curacin A biosynthesis: 3, 3
- L-glutamine biosynthesis I: 3, 2
- UDP-alpha-D-galactose biosynthesis: 3, 1
- dipicolinate biosynthesis: 3, 3
- L-homocysteine biosynthesis: 3, 3
- S-methyl-5-thio-alpha-D-ribose 1-phosphate degradation II: 3, 3
- S-methyl-5-thio-alpha-D-ribose 1-phosphate degradation III: 3, 3
- D-sorbitol degradation I: 3, 1
- sucrose degradation VII (sucrose 3-dehydrogenase): 3, 1
- sucrose degradation I (sucrose phosphotransferase): 3, 1
- CMP-legionaminate biosynthesis I: 3, 2
- 1,2-propanediol biosynthesis from lactate (engineered): 3, 1
- reductive acetyl coenzyme A pathway I (homoacetogenic bacteria): 3, 2
- formate assimilation into 5,10-methylenetetrahydrofolate: 3, 2
- uracil degradation I (reductive): 3, 1
- thymine degradation: 3, 1
- D-glucosaminate degradation: 3, 3
- 5-aminoimidazole ribonucleotide biosynthesis I: 3, 3
- 5-aminoimidazole ribonucleotide biosynthesis II: 3, 3
- pyrimidine ribonucleosides salvage III: 3, 2
- IMPSYN-HIGH-HCO3: 3, 2
- inosine-5'-phosphate biosynthesis I: 3, 2
- L-alanine biosynthesis I: 3, 1
- L-isoleucine biosynthesis V: 3, 1
- L-valine degradation III (oxidative Stickland reaction): 3, 1
- PWY-8184: 3, 1
- L-leucine degradation V (oxidative Stickland reaction): 3, 1
- mono-trans, poly-cis decaprenyl phosphate biosynthesis: 3, 1
- L-threonine biosynthesis: 3, 2
- chorismate biosynthesis from 3-dehydroquinate: 3, 3
- N-acetylneuraminate and N-acetylmannosamine degradation II: 3, 1
- pyrimidine deoxyribonucleosides salvage: 3, 0
- spermidine biosynthesis I: 3, 1
- PYR-TO-BUT-NADPH: 3, 1
- N-acetyl-D-galactosamine degradation: 3, 3
- D-galactosamine and N-acetyl-D-galactosamine degradation: 3, 3
- dTDP-N-acetylthomosamine biosynthesis: 3, 3
- 2,5-xylenol and 3,5-xylenol degradation: 3, 3
- 3-hydroxypropanoate cycle: 3, 2
- glyoxylate assimilation: 3, 2
- lactose and galactose degradation I: 3, 6
- coenzyme A biosynthesis I (prokaryotic): 3, 1
- thiamine salvage IV (yeast): 3, 2
- 4-amino-2-methyl-5-diphosphomethylpyrimidine biosynthesis: 3, 2
- adenosylcobinamide-GDP biosynthesis from cobyrinate a,c-diamide: 3, 2
- thiazole component of thiamine diphosphate biosynthesis II: 3, 4
- thiazole component of thiamine diphosphate biosynthesis I: 3, 4
- THIAZOLE-SYN-GS1: 3, 4
- cob(II)yrinate a,c-diamide biosynthesis I (early cobalt insertion): 3, 2
- thioredoxin pathway: 3, 1
- mupirocin biosynthesis: 3, 1
- glutathione-glutaredoxin redox reactions: 3, 0
- molybdopterin biosynthesis: 3, 4
- PPI-HYD: 2, 1
- glycolate and glyoxylate degradation I: 2, 2
- pyruvate fermentation to acetoin III: 2, 1
- pyruvate decarboxylation to acetyl CoA: 2, 1
- NA-F0F1ATPSYN: 2, 4
- PI-ABC-TRANS: 2, 6
- molybdenum cofactor biosynthesis: 2, 4
- arsenate detoxification I: 2, 6
- L-glutamine degradation II: 2, 5
- flavin biosynthesis IV (mammalian): 2, 0
- L-methionine degradation I (to L-homocysteine): 2, 1
- S-adenosyl-L-methionine biosynthesis: 2, 1
- NAD biosynthesis from 2-amino-3-carboxymuconate semialdehyde: 2, 1
- NAD de novo biosynthesis IV (anaerobic): 2, 1
- NAD de novo biosynthesis III: 2, 1
- L-carnitine degradation III: 2, 4
- L-malate degradation II: 2, 4
- 2-aminoethylphosphonate degradation I: 2, 1
- 2-hydroxypenta-2,4-dienoate degradation: 2, 1
- triethylamine degradation: 2, 1
- sulfoacetaldehyde degradation IV: 2, 1
- sulfoacetaldehyde degradation I: 2, 2
- sulfolactate degradation II: 2, 2
- L-alanine degradation II (to D-lactate): 2, 2
- L-glutamate biosynthesis II: 2, 5
- L-glutamate degradation X: 2, 5
- type I lipoteichoic acid biosynthesis (S. aureus): 2, 1
- glycine degradation (Stickland reaction): 2, 1
- ectoine biosynthesis: 2, 2
- spermidine biosynthesis II: 2, 2
- PWY-6559-2: 2, 2
- norspermidine biosynthesis: 2, 2
- grixazone biosynthesis: 2, 2
- L-methionine biosynthesis IV: 2, 2
- cremeomycin biosynthesis: 2, 2
- L-asparagine biosynthesis I: 2, 2
- putrescine biosynthesis I: 2, 2
- L-arginine degradation III (arginine decarboxylase/agmatinase pathway): 2, 2
- vancomycin resistance I: 2, 1
- glycine biosynthesis IV: 2, 0
- CDP-diacylglycerol biosynthesis I: 2, 1
- CDP-diacylglycerol biosynthesis III: 2, 1
- CDP-diacylglycerol biosynthesis II: 2, 1
- glycine biosynthesis I: 2, 1
- methylglyoxal degradation III: 2, 2
- GAPDHSYNEC-RXN-PWY: 2, 1
- D-galactonate degradation: 2, 2
- formaldehyde oxidation VII (THF pathway): 2, 1
- D-xylose degradation IV: 2, 5
- alginate degradation: 2, 2
- 2-deoxy-D-glucose 6-phosphate degradation: 2, 2
- trehalose degradation VI (periplasmic): 2, 1
- trans, trans-farnesyl diphosphate biosynthesis: 2, 1
- L-tyrosine biosynthesis II: 2, 3
- L-phenylalanine biosynthesis II: 2, 3
- L-tyrosine biosynthesis III: 2, 3
- L-idonate degradation: 2, 2
- 3-dehydroquinate biosynthesis I: 2, 3
- L-lysine biosynthesis V: 2, 2
- fructose degradation: 2, 3
- dTDP-D-forosamine biosynthesis: 2, 2
- dTDP-D-desosamine biosynthesis: 2, 2
- dTDP-3-acetamido-alpha-D-fucose biosynthesis: 2, 2
- dTDP-D-olivose, dTDP-D-oliose and dTDP-D-mycarose biosynthesis: 2, 2
- dTDP-L-olivose biosynthesis: 2, 2
- dTDP-L-mycarose biosynthesis: 2, 2
- dTDP-L-megosamine biosynthesis: 2, 2
- dTDP-4-O-demethyl-beta-L-noviose biosynthesis: 2, 2
- dTDP-D-beta-fucofuranose biosynthesis: 2, 2
- dTDP-N-acetylviosamine biosynthesis: 2, 2
- dTDP-3-acetamido-3,6-dideoxy-alpha-D-glucose biosynthesis: 2, 2
- dTDP-6-deoxy-alpha-D-allose biosynthesis: 2, 2
- dTDP-alpha-D-mycaminose biosynthesis: 2, 2
- dTDP-beta-L-4-epi-vancosamine biosynthesis: 2, 2
- dTDP-beta-L-digitoxose biosynthesis: 2, 2
- dTDP-D-ravidosamine and dTDP-4-acetyl-D-ravidosamine biosynthesis: 2, 2
- dTDP-L-daunosamine biosynthesis: 2, 2
- dTDP-sibirosamine biosynthesis: 2, 2
- glycerol degradation III: 2, 2
- m-cresol degradation: 2, 2
- 1,3-dimethylbenzene degradation to 3-methylbenzoate: 2, 2
- 1,4-dimethylbenzene degradation to 4-methylbenzoate: 2, 2
- 3-chlorotoluene degradation II: 2, 2
- toluene degradation to benzoate: 2, 2
- L-ascorbate degradation II (bacterial, aerobic): 2, 1
- nicotinate degradation III: 2, 2
- L-proline degradation I: 2, 1
- hydroxymethylpyrimidine salvage: 2, 1
- L-selenocysteine biosynthesis I (bacteria): 2, 2
- adenosylcobalamin biosynthesis from adenosylcobinamide-GDP I: 2, 1
- adeninyl adenosylcobamide biosynthesis from adenosylcobinamide-GDP: 2, 1
- 2-methyladeninyl adenosylcobamide biosynthesis from adenosylcobinamide-GDP: 2, 1
- 5-methoxy-6-methylbenzimidazolyl adenosylcobamide biosynthesis from adenosylcobinamide-GDP: 2, 1
- 5-methoxybenzimidazolyl adenosylcobamide biosynthesis from adenosylcobinamide-GDP: 2, 1
- 5-methylbenzimidazolyl adenosylcobamide biosynthesis from adenosylcobinamide-GDP: 2, 1
- 5-hydroxybenzimidazolyl adenosylcobamide biosynthesis from adenosylcobinamide-GDP: 2, 1
- benzimidazolyl adenosylcobamide biosynthesis from adenosylcobinamide-GDP: 2, 1
- L-serine biosynthesis I: 2, 1
- conversion of succinate to propanoate: 2, 3
- benzoyl-CoA degradation III (anaerobic): 2, 2
- D-galactarate degradation I: 2, 2
- cob(II)yrinate a,c-diamide biosynthesis II (late cobalt incorporation): 2, 1
- adenosylcobinamideGDP salvage from cobinamide II: 2, 1
- candicidin biosynthesis: 2, 2
- biotin-carboxyl carrier protein assembly: 2, 2
- cis-genanyl-CoA degradation: 2, 1
- L-arginine degradation IX (arginine:pyruvate transaminase pathway): 2, 1
- [2Fe-2S] iron-sulfur cluster biosynthesis: 2, 3
- tRNA-uridine 2-thiolation and selenation (bacteria): 2, 3
- bis(guanylyl molybdopterin) cofactor sulfurylation: 2, 3
- cytidylyl molybdenum cofactor sulfurylation: 2, 3
- L-alanine biosynthesis III: 2, 3
- BAI-PWY: 2, 1
- bile acid 7alpha-dehydroxylation: 2, 1
- bile acid 7beta-dehydroxylation: 2, 1
- arsenate detoxification III (mycothiol): 1, 4
- poly(ribitol phosphate) wall teichoic acid biosynthesis I (B. subtilis): 1, 4
- poly(ribitol phosphate) wall teichoic acid biosynthesis II (S. aureus): 1, 4
- poly(3-O-beta-D-glucopyranosyl-N-acetylgalactosamine 1-phosphate) wall teichoic acid biosynthesis: 1, 4
- arsenate detoxification II: 1, 4
- roxarsone degradation I: 1, 4
- PWY-8421: 1, 4
- PWY-8422: 1, 4
- PWY-8423: 1, 4
- PWY2B4Q-9: 1, 4
- poly(glycerol phosphate) wall teichoic acid biosynthesis: 1, 4
- guadinomine B biosynthesis: 1, 1
- glycine cleavage: 1, 0
- 2-oxoisovalerate decarboxylation to isobutanoyl-CoA: 1, 0
- 2-oxoglutarate decarboxylation to succinyl-CoA: 1, 0
- L-glutamate degradation I: 1, 1
- ethene biosynthesis IV (engineered): 1, 1
- L-glutamate biosynthesis III: 1, 5
- oxalate degradation IV: 1, 4
- glycine biosynthesis III: 1, 4
- UDP-N-acetyl-D-galactosamine biosynthesis I: 1, 1
- teichuronic acid biosynthesis (B. subtilis 168): 1, 1
- 6-hydroxymethyl-dihydropterin diphosphate biosynthesis III (Chlamydia): 1, 1
- L-asparagine biosynthesis II: 1, 2
- PWY-8402: 1, 2
- PWY-8419: 1, 2
- 5,6-dimethylbenzimidazole biosynthesis I (aerobic): 1, 0
- roseoflavin biosynthesis: 1, 0
- L-arginine degradation X (arginine monooxygenase pathway): 1, 1
- L-arginine degradation IV (arginine decarboxylase/agmatine deiminase pathway): 1, 1
- putrescine biosynthesis II: 1, 1
- spermidine biosynthesis III: 1, 1
- arginine dependent acid resistance: 1, 1
- D-cycloserine biosynthesis: 1, 1
- L-homophenylalanine biosynthesis: 1, 3
- PWY-8274: 1, 1
- jadomycin biosynthesis: 1, 2
- 3-oxoadipate degradation: 1, 1
- 4-methylcatechol degradation (ortho cleavage): 1, 1
- glycerol degradation I: 1, 1
- L-cysteine degradation III: 1, 3
- PWY3: 1, 1
- pyrimidine nucleobases salvage I: 1, 1
- glycerol degradation V: 1, 1
- glycerol degradation II: 1, 1
- cytidine-5'-diphosphate-glycerol biosynthesis: 1, 2
- L-glucose degradation: 1, 0
- AC-BUT-COATRANS: 1, 1
- CMP-2-keto-3-deoxy-D-glycero-D-galacto-nononate biosynthesis: 1, 1
- PWY3O-1743: 1, 1
- ARGDEGRAD-PWY2: 1, 2
- L-citrulline degradation: 1, 2
- aminopropanol phosphate biosynthesis II: 1, 2
- L-threonine degradation II: 1, 2
- UDP-beta-L-arabinose biosynthesis I (from UDP-alpha-D-xylose): 1, 1
- myo-inositol degradation I: 1, 1
- tetrahydrofolate salvage from 5,10-methenyltetrahydrofolate: 1, 1
- geranyl diphosphate biosynthesis: 1, 1
- taurine biosynthesis I: 1, 1
- L-glutamate degradation IX (via 4-aminobutanoate): 1, 1
- beta-(1,4)-mannan degradation: 1, 1
- beta-1,4-D-mannosyl-N-acetyl-D-glucosamine degradation: 1, 1
- geranylgeranyl diphosphate biosynthesis: 1, 1
- D-xylose degradation V: 1, 2
- D-xylose degradation VI: 1, 2
- L-arabinose degradation III: 1, 2
- L-arabinose degradation V: 1, 2
- spermine biosynthesis: 1, 0
- acrylate degradation: 1, 0
- acrylate degradation II: 1, 0
- quinate degradation II: 1, 1
- gallate biosynthesis: 1, 1
- quinate degradation I: 1, 1
- galactitol degradation: 1, 2
- ethylene biosynthesis II (microbes): 1, 0
- indolmycin biosynthesis: 1, 0
- chondroitin sulfate degradation I (bacterial): 1, 1
- L-arginine degradation II (AST pathway): 1, 1
- lactose degradation II: 1, 6
- benzoyl-CoA degradation II (anaerobic): 1, 1
- D-galactarate degradation II: 1, 1
- aminopropanol phosphate biosynthesis I: 1, 1
- bryostatin biosynthesis: 1, 0
- pederin biosynthesis: 1, 0
- PWY-8438: 1, 0
- mycobactin biosynthesis: 1, 0
- L-glutamate biosynthesis V: 1, 1
- PWY-8189: 1, 0
- PWY-8275: 1, 0
- PYR-ACCOA-FROX: 1, 0
- queuosine biosynthesis: 1, 1
- queuosine biosynthesis II (queuine salvage): 1, 1
- queuosine biosynthesis III (queuosine salvage): 1, 1
- acyl-[acyl-carrier protein] thioesterase pathway: 1, 3
- palmitoleate biosynthesis II (plants and bacteria): 1, 3
- bacterial bioluminescence: 1, 3
- mycobacterial sulfolipid biosynthesis: 1, 3
- tetrapyrrole biosynthesis I (from glutamate): 1, 1
- nitrogen fixation I (ferredoxin): 1, 3
- nitrogen fixation II (flavodoxin): 1, 3
- D-glucarate degradation I: 1, 1
- 2-O-alpha-mannosyl-D-glycerate degradation: 1, 1
- creatinine degradation III: 1, 1
- malonate degradation I (biotin-independent): 1, 0
- L-malate degradation I: 1, 1
- aminopropylcadaverine biosynthesis: 1, 1
- taurine biosynthesis II: 1, 1
- (5R)-carbapenem carboxylate biosynthesis: 1, 1
- proline to cytochrome bo oxidase electron transfer: 1, 1
- dimethylsulfoniopropanoate biosynthesis III (algae and phytoplankton): 1, 1
- ethylene biosynthesis III (microbes): 1, 1
- acetate formation from acetyl-CoA (succinate): 1, 1
- 5,6-dimethylbenzimidazole biosynthesis II (anaerobic): 1, 1
- PWY-8095: 1, 1
- PWY-8096: 1, 1
- PWY-8097: 1, 1
- PWY-8431: 1, 0
- D-serine degradation: 1, 0
- L-tryptophan degradation II (via pyruvate): 1, 0
- NADP-RED-FD-NADH: 1, 1
- NA-TRANSLOCATING-RNF: 1, 4
- (1,4)-beta-D-xylan degradation: 1, 4

Biomass reaction Bacterial Gram-positive biomass reaction: 36.5027 H2O + 0.00443444 TPP + 0.00443444 Riboflavin + 41.3099 ATP + 0.00443444 NADP + 0.302882 L-Glutamate + 0.302882 L-Glutamine + 0.0434227 UTP + 0.00443444 FAD + 0.131708 L-Methionine + 0.00443444 S-Adenosyl-L-methionine + 0.00443444 NAD + 0.00443444 CoA + 0.25153 L-Serine + 0.065235 GTP + 0.172124 L-Aspartate + 0.310489 L-Alanine + 0.475006 Glycine + 0.37563 L-Lysine + 0.172124 L-Asparagine + 0.224427 L-Arginine + 0.0401912 CTP + 0.063239 L-Tryptophan + 0.204457 L-Phenylalanine + 0.128855 L-Tyrosine + 0.216819 L-Threonine + 0.0660919 L-Cysteine + 0.00443444 Tetrahydrofolate + 0.00443444 10-Formyltetrahydrofolate + 0.00443444 5-Methyltetrahydrofolate + 0.403208 L-Leucine + 0.0142772 dATP + 0.00443444 Putrescine + 0.0950963 L-Histidine + 0.357086 L-Valine + 0.186864 L-Proline + 0.0277901 dGTP + 0.00443444 Spermidine + 0.0142772 TTP + 0.313818 L-Isoleucine + 0.0277901 dCTP + 0.00729445 Sulfate + 0.00189232 Bactoprenyl diphosphate + 0.00443444 Heme + 0.00729445 Zn2+ + 0.00729445 Co2+ + 0.00729445 fe3 + 0.00443444 ACP + 0.00729445 Ca2+ + 0.00729445 Cu2+ + 0.00729445 Fe2+ + 0.00729445 K+ + 0.00443444 GSH + 0.00443444 Menaquinone 8 + 0.00443444 2-Demethylmenaquinone 8 + 0.00729445 Mg + 0.00729445 Cl- + 0.00729445 Mn2+ + 0.00443444 Pyridoxal phosphate + 0.00443444 Calomide + 0.00443444 Siroheme + 0.00868943 Phosphatidylglycerol dioctadecanoyl + 0.00868943 Stearoylcardiolipin (B. subtilis) + 0.00868943 Diisoheptadecanoylphosphatidylglycerol + 0.00868943 Isoheptadecanoylcardiolipin (B. subtilis) + 0.00868943 Dianteisoheptadecanoylphosphatidylglycerol + 0.00868943 Anteisoheptadecanoylcardiolipin (B. subtilis) + 0.00868943 phosphatidylethanolamine dioctadecanoyl + 0.00868943 Dianteisoheptadecanoylphosphatidylethanolamine + 0.00868943 Diisoheptadecanoylphosphatidylethanolamine + 0.00189232 tcam + 0.00189232 Peptidoglycan polymer (n subunits) + 0.00189232 glycerol teichoic acid (n=45), linked, unsubstituted + 0.00189232 glycerol teichoic acid (n=45), linked, D-ala substituted + 0.00189232 glycerol teichoic acid (n=45), linked, glucose substituted + 0.00189232 Stearoyllipoteichoic acid (n=24), linked, unsubstituted + 0.00189232 Isoheptadecanoyllipoteichoic acid (n=24), linked, unsubstituted + 0.00189232 Anteisoheptadecanoyllipoteichoic acid (n=24), linked, unsubstituted + 0.00189232 Stearoyllipoteichoic acid (n=24), linked, glucose substituted + 0.00189232 Isoheptadecanoyllipoteichoic acid (n=24), linked, glucose substituted + 0.00189232 Anteisoheptadecanoyllipoteichoic acid (n=24), linked, glucose substituted + 0.00189232 Stearoyllipoteichoic acid (n=24), linked, N-acetyl-D-glucosamine + 0.00189232 Isoheptadecanoyllipoteichoic acid (n=24), linked, N-acetyl-D-glucosamine + 0.00189232 Anteisoheptadecanoyllipoteichoic acid (n=24), linked, N-acetyl-D-glucosamine + 0.00189232 Stearoyllipoteichoic acid (n=24), linked, D-alanine substituted + 0.00189232 Isoheptadecanoyllipoteichoic acid (n=24), linked, D-alanine substituted + 0.00189232 Anteisoheptadecanoyllipoteichoic acid (n=24), linked, D-alanine substituted => 0.285899 PPi + 41.2497 Phosphate + 41.257 H+ + 41.257 ADP + 0.00443444 Dimethylbenzimidazole + 0.00443444 apo-ACP + 0.00443444 Cobinamide + 0.00756929 Peptidoglycan polymer (n-1 subunits) + Biomass